A KEGG organism pathway
Organism: Rahnella aquatilis HX2 (Prokaryotes > Bacteria > Enterobacteria > Rahnella)
Projected from a reference pathway through KEGG orthologs, so not all of it need apply to this organism.

Genes:
- Q7S_03170: DNA mismatch repair protein MutS [K03555]
- mutL (Q7S_02120): DNA mismatch repair protein [K03572]
- Q7S_03905: DNA mismatch repair protein [K03573]
- uvrD (Q7S_21560): DNA-dependent helicase II [K03657; EC 5.6.2.4]
- sbcB (Q7S_07640): exonuclease I [K01141; EC 3.1.11.1]
- xseA (Q7S_05045): exodeoxyribonuclease VII large subunit [K03601; EC 3.1.11.6]
- Q7S_16970: exodeoxyribonuclease VII small subunit [K03602; EC 3.1.11.6]
- Q7S_24476: exodeoxyribonuclease X [K10857; EC 3.1.11.-]
- Q7S_03650: ssDNA exonuclease RecJ [K07462; EC 3.1.-.-]
- Q7S_20650: single-strand binding protein [K03111]
- dnaE (Q7S_04140): DNA polymerase III subunit alpha [K02337; EC 2.7.7.7]
- Q7S_00010: DNA polymerase III subunit beta [K02338; EC 2.7.7.7]
- Q7S_16695: DNA polymerase III subunits gamma and tau [K02343; EC 2.7.7.7]
- holA (Q7S_16160): DNA polymerase III subunit delta [K02340; EC 2.7.7.7]
- Q7S_14880: DNA polymerase III subunit delta' [K02341; EC 2.7.7.7]
- Q7S_04365: DNA polymerase III subunit epsilon [K02342; EC 2.7.7.7]
- Q7S_14545: DNA polymerase III subunit theta [K02345; EC 2.7.7.7]
- Q7S_05635: DNA polymerase II subunit beta [K02345; EC 2.7.7.7]
- Q7S_19695: DNA polymerase III subunit chi [K02339; EC 2.7.7.7]
- Q7S_19515: DNA polymerase III subunit psi [K02344; EC 2.7.7.7]
- ligA (Q7S_05325): NAD-dependent DNA ligase LigA [K01972; EC 6.5.1.2]
- ligB (Q7S_22190): NAD-dependent DNA ligase LigB [K01972; EC 6.5.1.2]
- Q7S_01345: DNA adenine methylase [K06223; EC 2.1.1.72]

Name of this pathway: Mismatch repair - Rahnella aquatilis HX2
KEGG pathway raa03430
Class: Genetic Information Processing > Replication and repair

DNA mismatch repair (MMR) is a highly conserved biological pathway that plays a key role in maintaining genomic stability. MMR corrects DNA mismatches generated during DNA replication, thereby preventing mutations from becoming permanent in dividing cells. MMR also suppresses homologous recombination and was recently shown to play a role in DNA damage signaling. Defects in MMR are associated with genome-wide instability, predisposition to certain types of cancer including HNPCC, resistance to certain chemotherapeutic agents, and abnormalities in meiosis and sterility in mammalian systems. The Escherichia coli MMR pathway has been extensively studied and is well characterized. In E. coli, the mismatch-activated MutS-MutL-ATP complex licenses MutH to incise the nearest unmethylated GATC sequence. UvrD and an exonuclease generate a gap. This gap is filled by pol III and DNA ligase. The GATC sites are then methylated by Dam. Several human MMR proteins have been identified based on their homology to E. coli MMR proteins. These include human homologs of MutS and MutL. Although E. coli MutS and MutL proteins are homodimers, human MutS and MutL homologs are heterodimers. The role of hemimethylated dGATC sites as a signal for strand discrimination is not conserved from E. coli to human. Human MMR is presumed to be nick-directed in vivo, and is thought to discriminate daughter and template strands using a strand-specific nick.
